Path2Models BMID000000142149: Novobiocin biosynthesis
Organism: Helicobacter pylori Aklavik117
2 reactions and 2 genes.
The model assigns no subsystems; reactions are grouped by the KEGG pathway of their KEGG reaction, so a group may be only a fragment of its pathway. Arrows are two-way because the pipeline did not curate directions.

reaction | equation | compartment | EC | gene rule | PMID
MNXR4402_i: Prephenate:NAD+ oxidoreductase(decarboxylating) | prephenate + NAD(+) ⇌ NADH(2-) + CO(2) + 3-(4-hydroxyphenyl)pyruvate | intracellular | 1.3.1.12, 1.3.1.43, 1.3.1.52 | HPAKL117_06590 | -
MNXR32524_i: L-tyrosine:2-oxoglutarate aminotransferase | 2-oxoglutarate + L-tyrosine zwitterion ⇌ 3-(4-hydroxyphenyl)pyruvate + L-glutamate | intracellular | 2.6.1.1, 2.6.1.5, 2.6.1.57, 2.6.1.9 | HPAKL117_03185 | -